Transport, periplasmatic in Escherichia coli Jurua 18 11 (part 1 of 6)
Subsystem of AGORA2 Escherichia coli Jurua 18 11, a genome-scale metabolic model of Escherichia coli Jurua 18 11, version 2.01. It holds 1162 reactions.

1. 1,5-Diaminopentane diffusion extracellular to periplasm (15DAPtex)
   1,5-Diaminopentane [extracellular space] <=> 1,5-Diaminopentane [periplasm]

2. Lysine/Cadaverine antiporter, periplasmatic (CADVtpp)
   1,5-Diaminopentane [cytosol] + H+ [periplasm] + L-lysine [periplasm] <=> 1,5-Diaminopentane [periplasm] + H+ [cytosol] + L-lysine [cytosol]

3. L-lysine reversible transport via proton symport, periplasmatic (LYSt2rpp)
   H+ [periplasm] + L-lysine [periplasm] <=> H+ [cytosol] + L-lysine [cytosol]

4. L-lysine transport out via proton antiport (cytoplasm to extracellular), periplasmatic (LYSt3pp)
   H+ [periplasm] + L-lysine [cytosol] => H+ [cytosol] + L-lysine [periplasm]

5. L-lysine diffusion extracellular to periplasm (LYS_Ltex)
   L-lysine [extracellular space] <=> L-lysine [periplasm]

6. 1,5-Diaminopentane (cadaverine) export, periplasmatic (15DAPtpp)
   1,5-Diaminopentane [cytosol] => 1,5-Diaminopentane [periplasm]

7. 1-hydroxy S-ibuprofen-glucuronide diffusion extracellular to periplasm (1HIBUPGLU_Stex)
   1-hydroxy S-ibuprofen-glucuronide [extracellular space] <=> 1-hydroxy S-ibuprofen-glucuronide [periplasm]

8. Glucuronate transport in via proton symport (in),1-hydroxy S-ibuprofen-glucuronide, periplasmatic (1HIBUPGLU_St2pp)
   1-hydroxy S-ibuprofen-glucuronide [periplasm] + H+ [periplasm] => 1-hydroxy S-ibuprofen-glucuronide [cytosol] + H+ [cytosol]

9. beta-glucuronidase reaction product export,1-hydroxy S-ibuprofen, periplasmatic (1HIBUP_Stepp)
   1-hydroxy S-ibuprofen [cytosol] => 1-hydroxy S-ibuprofen [periplasm]

10. 1-hydroxy S-ibuprofen diffusion extracellular to periplasm (1HIBUP_Stex)
   1-hydroxy S-ibuprofen [extracellular space] <=> 1-hydroxy S-ibuprofen [periplasm]

11. 1-OH-midazolam-glucuronide diffusion extracellular to periplasm (1HMDGLUCtex)
   1-OH-midazolam-glucuronide [extracellular space] <=> 1-OH-midazolam-glucuronide [periplasm]

12. Glucuronate transport in via proton symport 1-OH-midazolam-glucuronide, periplasmatic (1HMDGLUCt2pp)
   1-OH-midazolam-glucuronide [periplasm] + H+ [periplasm] => 1-OH-midazolam-glucuronide [cytosol] + H+ [cytosol]

13. beta-glucuronidase reaction product export 1-OH-midazolam, periplasmatic (1OHMDZtepp)
   1-OH-midazolam [cytosol] => 1-OH-midazolam [periplasm]

14. 1-OH-midazolam diffusion extracellular to periplasm (1OHMDZtex)
   1-OH-midazolam [extracellular space] <=> 1-OH-midazolam [periplasm]

15. 2-Dehydro-3-deoxy-D-gluconate diffusion extracellular to periplasm (2DDGLCNtex)
   2-Dehydro-3-deoxy-D-gluconate [extracellular space] <=> 2-Dehydro-3-deoxy-D-gluconate [periplasm]

16. 2-dehydro-3-deoxy-D-gluconate transport via proton symport, reversible, periplasmatic (DDGLCNt2rpp)
   2-Dehydro-3-deoxy-D-gluconate [periplasm] + H+ [periplasm] <=> 2-Dehydro-3-deoxy-D-gluconate [cytosol] + H+ [cytosol]

17. 2-Demethylmenaquinone 8 diffusion extracellular to periplasm (2DMMQ8tex)
   2-Demethylmenaquinone 8 [extracellular space] <=> 2-Demethylmenaquinone 8 [periplasm]

18. 2-Demethylmenaquinone 8 uptake via ABC transporter, periplasmatic (2DMMQ8abcpp)
   2-Demethylmenaquinone 8 [periplasm] + ATP [cytosol] + H2O [cytosol] => 2-Demethylmenaquinone 8 [cytosol] + ADP [cytosol] + H+ [cytosol] + phosphate [cytosol]

19. 2-hydroxy-atorvastatin-acyl-glucuronide diffusion extracellular to periplasm (2HATVACIDGLUCtex)
   2-hydroxy-atorvastatin-acyl-glucuronide [extracellular space] <=> 2-hydroxy-atorvastatin-acyl-glucuronide [periplasm]

20. Glucuronate transport in via proton symport 2-hydroxy-atorvastatin-acyl-glucuronide, periplasmatic (2HATVACIDGLUCt2pp)
   2-hydroxy-atorvastatin-acyl-glucuronide [periplasm] + H+ [periplasm] => 2-hydroxy-atorvastatin-acyl-glucuronide [cytosol] + H+ [cytosol]

21. beta-glucuronidase reaction product export 2-hydroxy-atorvastatin-acid / ortho-hydroxy-atorvastatin acid, periplasmatic (2HATVACIDtepp)
   2-hydroxy-atorvastatin-acid / ortho-hydroxy-atorvastatin acid [cytosol] => 2-hydroxy-atorvastatin-acid / ortho-hydroxy-atorvastatin acid [periplasm]

22. 2-hydroxy-atorvastatin-acid / ortho-hydroxy-atorvastatin acid diffusion extracellular to periplasm (2HATVACIDtex)
   2-hydroxy-atorvastatin-acid / ortho-hydroxy-atorvastatin acid [extracellular space] <=> 2-hydroxy-atorvastatin-acid / ortho-hydroxy-atorvastatin acid [periplasm]

23. 2-hydroxy-atorvastatin-lactone-glucuronide diffusion extracellular to periplasm (2HATVLACGLUCtex)
   2-hydroxy-atorvastatin-lactone-glucuronide [extracellular space] <=> 2-hydroxy-atorvastatin-lactone-glucuronide [periplasm]

24. Glucuronate transport in via proton symport 2-hydroxy-atorvastatin-lactone-glucuronide, periplasmatic (2HATVLACGLUCt2pp)
   2-hydroxy-atorvastatin-lactone-glucuronide [periplasm] + H+ [periplasm] => 2-hydroxy-atorvastatin-lactone-glucuronide [cytosol] + H+ [cytosol]

25. beta-glucuronidase reaction product export 2-hydroxy-atorvastatin-lactone / ortho-hydroxy-atorvastatin lactone, periplasmatic (2HATVLACtepp)
   2-hydroxy-atorvastatin-lactone / ortho-hydroxy-atorvastatin lactone [cytosol] => 2-hydroxy-atorvastatin-lactone / ortho-hydroxy-atorvastatin lactone [periplasm]

26. 2-hydroxy-atorvastatin-lactone / ortho-hydroxy-atorvastatin lactone diffusion extracellular to periplasm (2HATVLACtex)
   2-hydroxy-atorvastatin-lactone / ortho-hydroxy-atorvastatin lactone [extracellular space] <=> 2-hydroxy-atorvastatin-lactone / ortho-hydroxy-atorvastatin lactone [periplasm]

27. 2-hydroxy S-ibuprofen-glucuronide diffusion extracellular to periplasm (2HIBUPGLU_Stex)
   2-hydroxy S-ibuprofen-glucuronide [extracellular space] <=> 2-hydroxy S-ibuprofen-glucuronide [periplasm]

28. Glucuronate transport in via proton symport (in),2-hydroxy S-ibuprofen-glucuronide, periplasmatic (2HIBUPGLU_St2pp)
   2-hydroxy S-ibuprofen-glucuronide [periplasm] + H+ [periplasm] => 2-hydroxy S-ibuprofen-glucuronide [cytosol] + H+ [cytosol]

29. beta-glucuronidase reaction product export,2-hydroxy-S-ibuprofen, periplasmatic (2HIBUP_Stepp)
   2-hydroxy-S-ibuprofen [cytosol] => 2-hydroxy-S-ibuprofen [periplasm]

30. 2-hydroxy-S-ibuprofen diffusion extracellular to periplasm (2HIBUP_Stex)
   2-hydroxy-S-ibuprofen [extracellular space] <=> 2-hydroxy-S-ibuprofen [periplasm]

31. 2-Hydroxyphenylacetate diffusion extracellular to periplasm (2HYOXPLACtex)
   2-Hydroxyphenylacetate [extracellular space] <=> 2-Hydroxyphenylacetate [periplasm]

32. 2-Hydroxyphenylacetate transport in via proton symport reversible, periplasmatic (2HYOXPLACt2rpp)
   2-Hydroxyphenylacetate [periplasm] + H+ [periplasm] <=> 2-Hydroxyphenylacetate [cytosol] + H+ [cytosol]

33. 2-Oxobutanoate diffusion extracellular to periplasm (2OBUTtex)
   2-Oxobutanoate [extracellular space] <=> 2-Oxobutanoate [periplasm]

34. 2-Oxobutanoate transport via proton symport, reversible, periplasmatic (2OBUTt2rpp)
   2-Oxobutanoate [periplasm] + H+ [periplasm] <=> 2-Oxobutanoate [cytosol] + H+ [cytosol]

35. 2-Hydroxy Carbamazepine Glucuronide diffusion extracellular to periplasm (2OH_CBZ_GLCtex)
   2-Hydroxy Carbamazepine Glucuronide [extracellular space] <=> 2-Hydroxy Carbamazepine Glucuronide [periplasm]

36. Glucuronate transport in via proton symport 2-Hydroxy Carbamazepine Glucuronide, periplasmatic (2OH_CBZ_GLCt2pp)
   2-Hydroxy Carbamazepine Glucuronide [periplasm] + H+ [periplasm] => 2-Hydroxy Carbamazepine Glucuronide [cytosol] + H+ [cytosol]

37. beta-glucuronidase reaction product export 2-Hydroxycarbamazepine, periplasmatic (2OH_CBZtepp)
   2-Hydroxycarbamazepine [cytosol] => 2-Hydroxycarbamazepine [periplasm]

38. 2-Hydroxycarbamazepine diffusion extracellular to periplasm (2OH_CBZtex)
   2-Hydroxycarbamazepine [extracellular space] <=> 2-Hydroxycarbamazepine [periplasm]

39. 2-Hydroxymetronidazole Glucuronide diffusion extracellular to periplasm (2OH_MTZ_GLCtex)
   2-Hydroxymetronidazole Glucuronide [extracellular space] <=> 2-Hydroxymetronidazole Glucuronide [periplasm]

40. Glucuronate transport in via proton symport 2-Hydroxymetronidazole Glucuronide, periplasmatic (2OH_MTZ_GLCt2pp)
   2-Hydroxymetronidazole Glucuronide [periplasm] + H+ [periplasm] => 2-Hydroxymetronidazole Glucuronide [cytosol] + H+ [cytosol]

41. beta-glucuronidase reaction product export 2-Hydroxymetronidazole, periplasmatic (2OH_MTZtepp)
   2-Hydroxymetronidazole [cytosol] => 2-Hydroxymetronidazole [periplasm]

42. 2-Hydroxymetronidazole diffusion extracellular to periplasm (2OH_MTZtex)
   2-Hydroxymetronidazole [extracellular space] <=> 2-Hydroxymetronidazole [periplasm]

43. (3,4-dihydroxyphenyl)acetate diffusion extracellular to periplasm (34DHPHAtex)
   (3,4-dihydroxyphenyl)acetate [extracellular space] <=> (3,4-dihydroxyphenyl)acetate [periplasm]

44. (3,4-dihydroxyphenyl)acetate transport in via proton symport reversible, periplasmatic (34DHPHAt2rpp)
   (3,4-dihydroxyphenyl)acetate [periplasm] + H+ [periplasm] <=> (3,4-dihydroxyphenyl)acetate [cytosol] + H+ [cytosol]

45. L-dopa diffusion extracellular to periplasm (34DHPHEtex)
   L-dopa [extracellular space] <=> L-dopa [periplasm]

46. L-Dopa/Dopamine antiport, periplasmatic (DOPA34DHPHEtpp)
   L-dopa [periplasm] + Dopamine [cytosol] <=> L-dopa [cytosol] + Dopamine [periplasm]

47. Dopamine diffusion extracellular to periplasm (DOPAtex)
   Dopamine [extracellular space] <=> Dopamine [periplasm]

48. 3-hydroxy S-ibuprofen-glucuronide diffusion extracellular to periplasm (3HIBUPGLU_Stex)
   3-hydroxy S-ibuprofen-glucuronide [extracellular space] <=> 3-hydroxy S-ibuprofen-glucuronide [periplasm]

49. Glucuronate transport in via proton symport (in),3-hydroxy S-ibuprofen-glucuronide, periplasmatic (3HIBUPGLU_St2pp)
   3-hydroxy S-ibuprofen-glucuronide [periplasm] + H+ [periplasm] => 3-hydroxy S-ibuprofen-glucuronide [cytosol] + H+ [cytosol]

50. beta-glucuronidase reaction product export,3-hydroxy S-ibuprofen, periplasmatic (3HIBUP_Stepp)
   3-hydroxy S-ibuprofen [cytosol] => 3-hydroxy S-ibuprofen [periplasm]

51. 3-hydroxy S-ibuprofen diffusion extracellular to periplasm (3HIBUP_Stex)
   3-hydroxy S-ibuprofen [extracellular space] <=> 3-hydroxy S-ibuprofen [periplasm]

52. 3-Hydroxyphenylacetate diffusion extracellular to periplasm (3HPHACtex)
   3-Hydroxyphenylacetate [extracellular space] <=> 3-Hydroxyphenylacetate [periplasm]

53. 3-Hydroxyphenylacetate transport in via proton symport reversible, periplasmatic (33HPHACt2rpp)
   3-Hydroxyphenylacetate [periplasm] + H+ [periplasm] <=> 3-Hydroxyphenylacetate [cytosol] + H+ [cytosol]

54. beta-glucuronidase reaction product export 3-methoxy-acetaminophen, periplasmatic (3MEACMPtepp)
   3-methoxy-acetaminophen [cytosol] => 3-methoxy-acetaminophen [periplasm]

55. 3-methoxy-acetaminophen diffusion extracellular to periplasm (3MEACMPtex)
   3-methoxy-acetaminophen [extracellular space] <=> 3-methoxy-acetaminophen [periplasm]

56. 3-Hydroxy Carbamazepine Glucuronide diffusion extracellular to periplasm (3OH_CBZ_GLCtex)
   3-Hydroxy Carbamazepine Glucuronide [extracellular space] <=> 3-Hydroxy Carbamazepine Glucuronide [periplasm]

57. Glucuronate transport in via proton symport 3-Hydroxy Carbamazepine Glucuronide, periplasmatic (3OH_CBZ_GLCt2pp)
   3-Hydroxy Carbamazepine Glucuronide [periplasm] + H+ [periplasm] => 3-Hydroxy Carbamazepine Glucuronide [cytosol] + H+ [cytosol]

58. beta-glucuronidase reaction product export 3-Hydroxycarbamazepine, periplasmatic (3OH_CBZtepp)
   3-Hydroxycarbamazepine [cytosol] => 3-Hydroxycarbamazepine [periplasm]

59. 3-Hydroxycarbamazepine diffusion extracellular to periplasm (3OH_CBZtex)
   3-Hydroxycarbamazepine [extracellular space] <=> 3-Hydroxycarbamazepine [periplasm]

60. 3-Hydroxydesloratadine Glucuronide diffusion extracellular to periplasm (3OH_DLOR_GLCtex)
   3-Hydroxydesloratadine Glucuronide [extracellular space] <=> 3-Hydroxydesloratadine Glucuronide [periplasm]

61. Glucuronate transport in via proton symport 3-Hydroxydesloratadine Glucuronide, periplasmatic (3OH_DLOR_GLCt2pp)
   3-Hydroxydesloratadine Glucuronide [periplasm] + H+ [periplasm] => 3-Hydroxydesloratadine Glucuronide [cytosol] + H+ [cytosol]

62. beta-glucuronidase reaction product export 3-Hydroxydesloratadine, periplasmatic (3OH_DLORtepp)
   3-Hydroxydesloratadine [cytosol] => 3-Hydroxydesloratadine [periplasm]

63. 3-Hydroxydesloratadine diffusion extracellular to periplasm (3OH_DLORtex)
   3-Hydroxydesloratadine [extracellular space] <=> 3-Hydroxydesloratadine [periplasm]

64. 3-Hydroxy N-Desethylamiodarone Glucuronide (3-Hydroxy_MDEA_Glc) (M15) diffusion extracellular to periplasm (3OH_MDEA_GLCtex)
   3-Hydroxy N-Desethylamiodarone Glucuronide (3-Hydroxy_MDEA_Glc) (M15) [extracellular space] <=> 3-Hydroxy N-Desethylamiodarone Glucuronide (3-Hydroxy_MDEA_Glc) (M15) [periplasm]

65. Glucuronate transport in via proton symport 3-Hydroxy N-Desethylamiodarone Glucuronide (3-Hydroxy_MDEA_Glc) (M15), periplasmatic (3OH_MDEA_GLCt2pp)
   3-Hydroxy N-Desethylamiodarone Glucuronide (3-Hydroxy_MDEA_Glc) (M15) [periplasm] + H+ [periplasm] => 3-Hydroxy N-Desethylamiodarone Glucuronide (3-Hydroxy_MDEA_Glc) (M15) [cytosol] + H+ [cytosol]

66. beta-glucuronidase reaction product export 3-Hydroxy N-Desethylamiodarone (3-Hydroxy_MDEA) (M8), periplasmatic (3OH_MDEAtepp)
   3-Hydroxy N-Desethylamiodarone (3-Hydroxy_MDEA) (M8) [cytosol] => 3-Hydroxy N-Desethylamiodarone (3-Hydroxy_MDEA) (M8) [periplasm]

67. 3-Hydroxy N-Desethylamiodarone (3-Hydroxy_MDEA) (M8) diffusion extracellular to periplasm (3OH_MDEAtex)
   3-Hydroxy N-Desethylamiodarone (3-Hydroxy_MDEA) (M8) [extracellular space] <=> 3-Hydroxy N-Desethylamiodarone (3-Hydroxy_MDEA) (M8) [periplasm]

68. 3-Hydroxymorphinan O-Glucuronide diffusion extracellular to periplasm (3OH_MXN_GLCtex)
   3-Hydroxymorphinan O-Glucuronide [extracellular space] <=> 3-Hydroxymorphinan O-Glucuronide [periplasm]

69. Glucuronate transport in via proton symport 3-Hydroxymorphinan O-Glucuronide, periplasmatic (3OH_MXN_GLCt2pp)
   3-Hydroxymorphinan O-Glucuronide [periplasm] + H+ [periplasm] => 3-Hydroxymorphinan O-Glucuronide [cytosol] + H+ [cytosol]

70. beta-glucuronidase reaction product export 3-Hydroxymorphinan, periplasmatic (3OH_MXNtepp)
   3-Hydroxymorphinan [cytosol] => 3-Hydroxymorphinan [periplasm]

71. 3-Hydroxymorphinan diffusion extracellular to periplasm (3OH_MXNtex)
   3-Hydroxymorphinan [extracellular space] <=> 3-Hydroxymorphinan [periplasm]

72. 4-Aminobutanoate diffusion extracellular to periplasm (4ABUTtex)
   4-Aminobutanoate [extracellular space] <=> 4-Aminobutanoate [periplasm]

73. 4-aminobutyrate reversible transport in via proton symport, irreversible, periplasmatic (ABUTt2pp)
   4-Aminobutanoate [periplasm] + H+ [periplasm] => 4-Aminobutanoate [cytosol] + H+ [cytosol]

74. 4-aminobutyrate/glutamate antiport, periplasmatic (GLUABUTt7pp)
   4-Aminobutanoate [cytosol] + L-glutamate [periplasm] <=> 4-Aminobutanoate [periplasm] + L-glutamate [cytosol]

75. 4-Aminobenzoate diffusion extracellular to periplasm (4ABZtex)
   4-Aminobenzoate [extracellular space] <=> 4-Aminobenzoate [periplasm]

76. 4-aminobenzoic acid transport via proton symport, periplasmatic (4ABZt2pp)
   4-Aminobenzoate [periplasm] + H+ [periplasm] => 4-Aminobenzoate [cytosol] + H+ [cytosol]

77. 4-Dehydroxytempol 1-O-Glucuronide diffusion extracellular to periplasm (4DH_TPNO_1GLCtex)
   4-Dehydroxytempol 1-O-Glucuronide [extracellular space] <=> 4-Dehydroxytempol 1-O-Glucuronide [periplasm]

78. Glucuronate transport in via proton symport 4-Dehydroxytempol 1-O-Glucuronide, periplasmatic (4DH_TPNO_1GLCt2pp)
   4-Dehydroxytempol 1-O-Glucuronide [periplasm] + H+ [periplasm] => 4-Dehydroxytempol 1-O-Glucuronide [cytosol] + H+ [cytosol]

79. beta-glucuronidase reaction product export 4-Dehydroxytempol, periplasmatic (4DH_TPNOtepp)
   4-Dehydroxytempol [cytosol] => 4-Dehydroxytempol [periplasm]

80. 4-Dehydroxytempol diffusion extracellular to periplasm (4DH_TPNOtex)
   4-Dehydroxytempol [extracellular space] <=> 4-Dehydroxytempol [periplasm]

81. 4-OH-midazolam-glucuronide diffusion extracellular to periplasm (4HMDGLUCtex)
   4-OH-midazolam-glucuronide [extracellular space] <=> 4-OH-midazolam-glucuronide [periplasm]

82. Glucuronate transport in via proton symport 4-OH-midazolam-glucuronide, periplasmatic (4HMDGLUCt2pp)
   4-OH-midazolam-glucuronide [periplasm] + H+ [periplasm] => 4-OH-midazolam-glucuronide [cytosol] + H+ [cytosol]

83. (4-hydroxyphenyl)acetaldehyde diffusion extracellular to periplasm (4HOXPACDtex)
   (4-hydroxyphenyl)acetaldehyde [extracellular space] <=> (4-hydroxyphenyl)acetaldehyde [periplasm]

84. (4-hydroxyphenyl)acetaldehyde transport in via proton symport reversible, periplasmatic (4HOXPACDt2rpp)
   (4-hydroxyphenyl)acetaldehyde [periplasm] + H+ [periplasm] <=> (4-hydroxyphenyl)acetaldehyde [cytosol] + H+ [cytosol]

85. beta-glucuronidase reaction product export 4-OH-midazolam, periplasmatic (4OHMDZtepp)
   4-OH-midazolam [cytosol] => 4-OH-midazolam [periplasm]

86. 4-OH-midazolam diffusion extracellular to periplasm (4OHMDZtex)
   4-OH-midazolam [extracellular space] <=> 4-OH-midazolam [periplasm]

87. 4-Hydroxydiclofenac Glucuronide diffusion extracellular to periplasm (4OH_DCF_GLCtex)
   4-Hydroxydiclofenac Glucuronide [extracellular space] <=> 4-Hydroxydiclofenac Glucuronide [periplasm]

88. Glucuronate transport in via proton symport 4-Hydroxydiclofenac Glucuronide, periplasmatic (4OH_DCF_GLCt2pp)
   4-Hydroxydiclofenac Glucuronide [periplasm] + H+ [periplasm] => 4-Hydroxydiclofenac Glucuronide [cytosol] + H+ [cytosol]

89. beta-glucuronidase reaction product export 4-Hydroxydiclofenac, periplasmatic (4OH_DCFtepp)
   4-Hydroxydiclofenac [cytosol] => 4-Hydroxydiclofenac [periplasm]

90. 4-Hydroxydiclofenac diffusion extracellular to periplasm (4OH_DCFtex)
   4-Hydroxydiclofenac [extracellular space] <=> 4-Hydroxydiclofenac [periplasm]

91. 4-Hydroxybenzyl Ketoprofen Glucuronide diffusion extracellular to periplasm (4OH_KP_GLCtex)
   4-Hydroxybenzyl Ketoprofen Glucuronide [extracellular space] <=> 4-Hydroxybenzyl Ketoprofen Glucuronide [periplasm]

92. Glucuronate transport in via proton symport 4-Hydroxybenzyl Ketoprofen Glucuronide, periplasmatic (4OH_KP_GLCt2pp)
   4-Hydroxybenzyl Ketoprofen Glucuronide [periplasm] + H+ [periplasm] => 4-Hydroxybenzyl Ketoprofen Glucuronide [cytosol] + H+ [cytosol]

93. beta-glucuronidase reaction product export 4-Hydroxybenzyl Ketoprofen, periplasmatic (4OH_KPtepp)
   4-Hydroxybenzyl Ketoprofen [cytosol] => 4-Hydroxybenzyl Ketoprofen [periplasm]

94. 4-Hydroxybenzyl Ketoprofen diffusion extracellular to periplasm (4OH_KPtex)
   4-Hydroxybenzyl Ketoprofen [extracellular space] <=> 4-Hydroxybenzyl Ketoprofen [periplasm]

95. 4-Hydroxy Levamisole Glucuronide diffusion extracellular to periplasm (4OH_LEVOLE_GLCtex)
   4-Hydroxy Levamisole Glucuronide [extracellular space] <=> 4-Hydroxy Levamisole Glucuronide [periplasm]

96. Glucuronate transport in via proton symport 4-Hydroxy Levamisole Glucuronide, periplasmatic (4OH_LEVOLE_GLCt2pp)
   4-Hydroxy Levamisole Glucuronide [periplasm] + H+ [periplasm] => 4-Hydroxy Levamisole Glucuronide [cytosol] + H+ [cytosol]

97. beta-glucuronidase reaction product export 4-Hydroxy Levamisole (M1), periplasmatic (4OH_LEVOLEtepp)
   4-Hydroxy Levamisole (M1) [cytosol] => 4-Hydroxy Levamisole (M1) [periplasm]

98. 4-Hydroxy Levamisole (M1) diffusion extracellular to periplasm (4OH_LEVOLEtex)
   4-Hydroxy Levamisole (M1) [extracellular space] <=> 4-Hydroxy Levamisole (M1) [periplasm]

99. 4-Hydroxymethamphetamine Glucuronide diffusion extracellular to periplasm (4OH_METH_GLCtex)
   4-Hydroxymethamphetamine Glucuronide [extracellular space] <=> 4-Hydroxymethamphetamine Glucuronide [periplasm]

100. Glucuronate transport in via proton symport 4-Hydroxymethamphetamine Glucuronide, periplasmatic (4OH_METH_GLCt2pp)
   4-Hydroxymethamphetamine Glucuronide [periplasm] + H+ [periplasm] => 4-Hydroxymethamphetamine Glucuronide [cytosol] + H+ [cytosol]

101. beta-glucuronidase reaction product export 4-Hydroxymethamphetamine, periplasmatic (4OH_METHtepp)
   4-Hydroxymethamphetamine [cytosol] => 4-Hydroxymethamphetamine [periplasm]

102. 4-Hydroxymethamphetamine diffusion extracellular to periplasm (4OH_METHtex)
   4-Hydroxymethamphetamine [extracellular space] <=> 4-Hydroxymethamphetamine [periplasm]

103. 4-Hydroxypropranolol Glucuronide diffusion extracellular to periplasm (4OH_PROPL_GLCtex)
   4-Hydroxypropranolol Glucuronide [extracellular space] <=> 4-Hydroxypropranolol Glucuronide [periplasm]

104. Glucuronate transport in via proton symport 4-Hydroxypropranolol Glucuronide, periplasmatic (4OH_PROPL_GLCt2pp)
   4-Hydroxypropranolol Glucuronide [periplasm] + H+ [periplasm] => 4-Hydroxypropranolol Glucuronide [cytosol] + H+ [cytosol]

105. beta-glucuronidase reaction product export 4-Hydroxypropanolol, periplasmatic (4OH_PROPLtepp)
   4-Hydroxypropanolol [cytosol] => 4-Hydroxypropanolol [periplasm]

106. 4-Hydroxypropanolol diffusion extracellular to periplasm (4OH_PROPLtex)
   4-Hydroxypropanolol [extracellular space] <=> 4-Hydroxypropanolol [periplasm]

107. 4-Hydroxy Triazolam Glucuronide diffusion extracellular to periplasm (4OH_TRZ_GLCtex)
   4-Hydroxy Triazolam Glucuronide [extracellular space] <=> 4-Hydroxy Triazolam Glucuronide [periplasm]

108. Glucuronate transport in via proton symport 4-Hydroxy Triazolam Glucuronide, periplasmatic (4OH_TRZ_GLCt2pp)
   4-Hydroxy Triazolam Glucuronide [periplasm] + H+ [periplasm] => 4-Hydroxy Triazolam Glucuronide [cytosol] + H+ [cytosol]

109. beta-glucuronidase reaction product export 4-Hydroxytriazolam, periplasmatic (4OH_TRZtepp)
   4-Hydroxytriazolam [cytosol] => 4-Hydroxytriazolam [periplasm]

110. 4-Hydroxytriazolam diffusion extracellular to periplasm (4OH_TRZtex)
   4-Hydroxytriazolam [extracellular space] <=> 4-Hydroxytriazolam [periplasm]

111. 4-Hydroxyvoriconazole Glucuronide diffusion extracellular to periplasm (4OH_VCZ_GLCtex)
   4-Hydroxyvoriconazole Glucuronide [extracellular space] <=> 4-Hydroxyvoriconazole Glucuronide [periplasm]

112. Glucuronate transport in via proton symport 4-Hydroxyvoriconazole Glucuronide, periplasmatic (4OH_VCZ_GLCt2pp)
   4-Hydroxyvoriconazole Glucuronide [periplasm] + H+ [periplasm] => 4-Hydroxyvoriconazole Glucuronide [cytosol] + H+ [cytosol]

113. beta-glucuronidase reaction product export 4-Hydroxyvoriconazole, periplasmatic (4OH_VCZtepp)
   4-Hydroxyvoriconazole [cytosol] => 4-Hydroxyvoriconazole [periplasm]

114. 4-Hydroxyvoriconazole diffusion extracellular to periplasm (4OH_VCZtex)
   4-Hydroxyvoriconazole [extracellular space] <=> 4-Hydroxyvoriconazole [periplasm]

115. 5-aminosalicylic acid (Mesalamine) diffusion extracellular to periplasm (5ASAtex)
   5-Aminosalicylic Acid (Mesalamine) [extracellular space] <=> 5-Aminosalicylic Acid (Mesalamine) [periplasm]

116. 5-aminosalicylic acid permease, periplasmatic (5ASAppp)
   5-Aminosalicylic Acid (Mesalamine) [periplasm] <=> 5-Aminosalicylic Acid (Mesalamine) [cytosol]

117. 5-Fluorouracil diffusion extracellular to periplasm (5FURAtex)
   5-Fluorouracil [extracellular space] <=> 5-Fluorouracil [periplasm]

118. 5-Fluorouracil transport via Faciliated Diffusion, periplasmatic (5FURAtpp)
   5-Fluorouracil [periplasm] <=> 5-Fluorouracil [cytosol]

119. 5-Methyltetrahydrofolate diffusion extracellular to periplasm (5MTHFtex)
   5-Methyltetrahydrofolate [extracellular space] <=> 5-Methyltetrahydrofolate [periplasm]

120. 5-hydroxy-fluvastatin-glucuronide diffusion extracellular to periplasm (5OHFVSGLUtex)
   5-hydroxy-fluvastatin-glucuronide [extracellular space] <=> 5-hydroxy-fluvastatin-glucuronide [periplasm]

121. Glucuronate transport in via proton symport 5-hydroxy-fluvastatin-glucuronide, periplasmatic (5OHFVSGLUt2pp)
   5-hydroxy-fluvastatin-glucuronide [periplasm] + H+ [periplasm] => 5-hydroxy-fluvastatin-glucuronide [cytosol] + H+ [cytosol]

122. beta-glucuronidase reaction product export 5-hydroxy-fluvastatin, periplasmatic (5OHFVStepp)
   5-hydroxy-fluvastatin [cytosol] => 5-hydroxy-fluvastatin [periplasm]

123. 5-hydroxy-fluvastatin diffusion extracellular to periplasm (5OHFVStex)
   5-hydroxy-fluvastatin [extracellular space] <=> 5-hydroxy-fluvastatin [periplasm]

124. 5-Hydroxy-Sulfapyridine-O-Glucuronide diffusion extracellular to periplasm (5OH_SULFP_GLCtex)
   5-Hydroxy-Sulfapyridine-O-Glucuronide [extracellular space] <=> 5-Hydroxy-Sulfapyridine-O-Glucuronide [periplasm]

125. Glucuronate transport in via proton symport 5-Hydroxy-Sulfapyridine-O-Glucuronide, periplasmatic (5OH_SULFP_GLCt2pp)
   5-Hydroxy-Sulfapyridine-O-Glucuronide [periplasm] + H+ [periplasm] => 5-Hydroxy-Sulfapyridine-O-Glucuronide [cytosol] + H+ [cytosol]

126. beta-glucuronidase reaction product export 5-Hydroxy-Sulfapyridine, periplasmatic (5OH_SULFPtepp)
   5-Hydroxy-Sulfapyridine [cytosol] => 5-Hydroxy-Sulfapyridine [periplasm]

127. 5-Hydroxy-Sulfapyridine diffusion extracellular to periplasm (5OH_SULFPtex)
   5-Hydroxy-Sulfapyridine [extracellular space] <=> 5-Hydroxy-Sulfapyridine [periplasm]

128. 6-beta-OH-gliclazide-glucuronide diffusion extracellular to periplasm (6BHGLZGLCtex)
   6-beta-OH-gliclazide-glucuronide [extracellular space] <=> 6-beta-OH-gliclazide-glucuronide [periplasm]

129. Glucuronate transport in via proton symport 6-beta-OH-gliclazide-glucuronide, periplasmatic (6BHGLZGLCt2pp)
   6-beta-OH-gliclazide-glucuronide [periplasm] + H+ [periplasm] => 6-beta-OH-gliclazide-glucuronide [cytosol] + H+ [cytosol]

130. beta-glucuronidase reaction product export 6-beta-OH-gliclazide, periplasmatic (6BHGLZtepp)
   6-beta-OH-gliclazide [cytosol] => 6-beta-OH-gliclazide [periplasm]

131. 6-beta-OH-gliclazide diffusion extracellular to periplasm (6BHGLZtex)
   6-beta-OH-gliclazide [extracellular space] <=> 6-beta-OH-gliclazide [periplasm]

132. 6-hydroxy-fluvastatin-glucuronide diffusion extracellular to periplasm (6OHFVSGLUtex)
   6-hydroxy-fluvastatin-glucuronide [extracellular space] <=> 6-hydroxy-fluvastatin-glucuronide [periplasm]

133. Glucuronate transport in via proton symport 6-hydroxy-fluvastatin-glucuronide, periplasmatic (6OHFVSGLUt2pp)
   6-hydroxy-fluvastatin-glucuronide [periplasm] + H+ [periplasm] => 6-hydroxy-fluvastatin-glucuronide [cytosol] + H+ [cytosol]

134. beta-glucuronidase reaction product export 6-hydroxy-fluvastatin, periplasmatic (6OHFVStepp)
   6-hydroxy-fluvastatin [cytosol] => 6-hydroxy-fluvastatin [periplasm]

135. 6-hydroxy-fluvastatin diffusion extracellular to periplasm (6OHFVStex)
   6-hydroxy-fluvastatin [extracellular space] <=> 6-hydroxy-fluvastatin [periplasm]

136. 7-Aminoclonazepam diffusion extracellular to periplasm (7A_CZPtex)
   7-Aminoclonazepam [extracellular space] <=> 7-Aminoclonazepam [periplasm]

137. 7-beta-OH-gliclazide-glucuronide diffusion extracellular to periplasm (7BHGLZGLCtex)
   7-beta-OH-gliclazide-glucuronide [extracellular space] <=> 7-beta-OH-gliclazide-glucuronide [periplasm]

138. Glucuronate transport in via proton symport (in),7-beta-OH-gliclazide-glucuronide, periplasmatic (7BHGLZGLCt2pp)
   7-beta-OH-gliclazide-glucuronide [periplasm] + H+ [periplasm] => 7-beta-OH-gliclazide-glucuronide [cytosol] + H+ [cytosol]

139. beta-glucuronidase reaction product export,7-beta-OH-gliclazide, periplasmatic (7BHGLZtepp)
   7-beta-OH-gliclazide [cytosol] => 7-beta-OH-gliclazide [periplasm]

140. 7-beta-OH-gliclazide diffusion extracellular to periplasm (7BHGLZtex)
   7-beta-OH-gliclazide [extracellular space] <=> 7-beta-OH-gliclazide [periplasm]

141. 7-Dehydrochenodeoxycholate diffusion extracellular to periplasm (7DHCDCHOLtex)
   7-Dehydrochenodeoxycholate [extracellular space] <=> 7-Dehydrochenodeoxycholate [periplasm]

142. 3alpha,12alpha-Dihydroxy-7-oxo-5beta-cholanate diffusion extracellular to periplasm (7OCHOLATEtex)
   3alpha,12alpha-Dihydroxy-7-oxo-5beta-cholanate [extracellular space] <=> 3alpha,12alpha-Dihydroxy-7-oxo-5beta-cholanate [periplasm]

143. Bile acid transport, 7-Dehydrocholate, periplasmatic (BIACt4pp)
   3alpha,12alpha-Dihydroxy-7-oxo-5beta-cholanate [periplasm] + H+ [periplasm] <=> 3alpha,12alpha-Dihydroxy-7-oxo-5beta-cholanate [cytosol] + H+ [cytosol]

144. 7-hydroxy-Efavirenz Glucuronide diffusion extracellular to periplasm (7OH_EFV_GLCtex)
   7-hydroxy-Efavirenz Glucuronide [extracellular space] <=> 7-hydroxy-Efavirenz Glucuronide [periplasm]

145. Glucuronate transport in via proton symport 7-hydroxy-Efavirenz Glucuronide, periplasmatic (7OH_EFV_GLCt2pp)
   7-hydroxy-Efavirenz Glucuronide [periplasm] + H+ [periplasm] => 7-hydroxy-Efavirenz Glucuronide [cytosol] + H+ [cytosol]

146. beta-glucuronidase reaction product export 7-hydroxy-Efavirenz, periplasmatic (7OH_EFVtepp)
   7-hydroxy-Efavirenz [cytosol] => 7-hydroxy-Efavirenz [periplasm]

147. 7-hydroxy-Efavirenz diffusion extracellular to periplasm (7OH_EFVtex)
   7-hydroxy-Efavirenz [extracellular space] <=> 7-hydroxy-Efavirenz [periplasm]

148. 8,14-Dihydroxyefavirenz Glucuronide diffusion extracellular to periplasm (814DIOH_EFV_GLCtex)
   8,14-Dihydroxyefavirenz Glucuronide [extracellular space] <=> 8,14-Dihydroxyefavirenz Glucuronide [periplasm]

149. Glucuronate transport in via proton symport 8 14-Dihydroxyefavirenz Glucuronide, periplasmatic (814DIOH_EFV_GLCt2pp)
   8,14-Dihydroxyefavirenz Glucuronide [periplasm] + H+ [periplasm] => 8,14-Dihydroxyefavirenz Glucuronide [cytosol] + H+ [cytosol]

150. beta-glucuronidase reaction product export 8 14-Dihydroxyefavirenz, periplasmatic (814DIOH_EFVtepp)
   8,14-Dihydroxyefavirenz [cytosol] => 8,14-Dihydroxyefavirenz [periplasm]

151. 8,14-Dihydroxyefavirenz diffusion extracellular to periplasm (814DIOH_EFVtex)
   8,14-Dihydroxyefavirenz [extracellular space] <=> 8,14-Dihydroxyefavirenz [periplasm]

152. 8-hydroxy-Efavirenz Glucuronide diffusion extracellular to periplasm (8OH_EFV_GLCtex)
   8-hydroxy-Efavirenz Glucuronide [extracellular space] <=> 8-hydroxy-Efavirenz Glucuronide [periplasm]

153. Glucuronate transport in via proton symport 8-hydroxy-Efavirenz Glucuronide, periplasmatic (8OH_EFV_GLCt2pp)
   8-hydroxy-Efavirenz Glucuronide [periplasm] + H+ [periplasm] => 8-hydroxy-Efavirenz Glucuronide [cytosol] + H+ [cytosol]

154. beta-glucuronidase reaction product export 8-hydroxy-Efavirenz, periplasmatic (8OH_EFVtepp)
   8-hydroxy-Efavirenz [cytosol] => 8-hydroxy-Efavirenz [periplasm]

155. 8-hydroxy-Efavirenz diffusion extracellular to periplasm (8OH_EFVtex)
   8-hydroxy-Efavirenz [extracellular space] <=> 8-hydroxy-Efavirenz [periplasm]

156. N-Acetyl-5-Aminosalicylic Acid permease, periplasmatic (AC5ASAppp)
   N-Acetyl-5-Aminosalicylic Acid [cytosol] <=> N-Acetyl-5-Aminosalicylic Acid [periplasm]

157. N-Acetyl-5-Aminosalicylic Acid diffusion extracellular to periplasm (AC5ASAtex)
   N-Acetyl-5-Aminosalicylic Acid [extracellular space] <=> N-Acetyl-5-Aminosalicylic Acid [periplasm]

158. acetoacetate diffusion extracellular to periplasm (ACACtex)
   Acetoacetate [extracellular space] <=> Acetoacetate [periplasm]

159. Acetoacetate Transport via Proton Symport, periplasmatic (ACACt2pp)
   Acetoacetate [periplasm] + H+ [periplasm] <=> Acetoacetate [cytosol] + H+ [cytosol]

160. acetaldehyde diffusion extracellular to periplasm (ACALDtex)
   Acetaldehyde [extracellular space] <=> Acetaldehyde [periplasm]

161. Acetaldehyde Reversible Transport, periplasmatic (ACALDtpp)
   Acetaldehyde [periplasm] <=> Acetaldehyde [cytosol]

162. N-acetyl-D-glucosamine diffusion extracellular to periplasm (ACGAMtex)
   N-acetyl-D-glucosamine [extracellular space] <=> N-acetyl-D-glucosamine [periplasm]

163. N-Acetyl-D-glucosamine transport via PEP:Pyr PTS, periplasmatic (ACGAptspp)
   N-acetyl-D-glucosamine [periplasm] + Phosphoenolpyruvate [cytosol] => N-acetyl-D-glucosamine 6-phosphate(2-) [cytosol] + Pyruvate [cytosol]

164. N-Acetylisoniazid permease, periplasmatic (ACISNZDppp)
   N-Acetylisoniazid [cytosol] <=> N-Acetylisoniazid [periplasm]

165. N-Acetylisoniazid diffusion extracellular to periplasm (ACISNZDtex)
   N-Acetylisoniazid [extracellular space] <=> N-Acetylisoniazid [periplasm]

166. Acetaminophen glucuronide diffusion extracellular to periplasm (ACMPGLUtex)
   Acetaminophen glucuronide [extracellular space] <=> Acetaminophen glucuronide [periplasm]

167. Glucuronate transport in via proton symport Acetaminophen glucuronide, periplasmatic (ACMPGLUt2pp)
   Acetaminophen glucuronide [periplasm] + H+ [periplasm] => Acetaminophen glucuronide [cytosol] + H+ [cytosol]

168. Acetaminophen Glucuronide diffusion extracellular to periplasm (ACMP_GLCtex)
   Acetaminophen Glucuronide [extracellular space] <=> Acetaminophen Glucuronide [periplasm]

169. Glucuronate transport in via proton symport Acetaminophen Glucuronide, periplasmatic (ACMP_GLCt2pp)
   Acetaminophen Glucuronide [periplasm] + H+ [periplasm] => Acetaminophen Glucuronide [cytosol] + H+ [cytosol]

170. beta-glucuronidase reaction product export Acetaminophen, periplasmatic (ACMPtepp)
   acetaminophen/ paracetamol [cytosol] => acetaminophen/ paracetamol [periplasm]

171. acetaminophen/ paracetamol diffusion extracellular to periplasm (ACMPtex)
   acetaminophen/ paracetamol [extracellular space] <=> acetaminophen/ paracetamol [periplasm]

172. Acetyl 4-Aminobenzoylglycine Glucuronide diffusion extracellular to periplasm (AC_AMN_B_GLY_GLCtex)
   Acetyl 4-Aminobenzoylglycine Glucuronide [extracellular space] <=> Acetyl 4-Aminobenzoylglycine Glucuronide [periplasm]

173. Glucuronate transport in via proton symport Acetyl 4-Aminobenzoylglycine Glucuronide, periplasmatic (AC_AMN_B_GLY_GLCt2pp)
   Acetyl 4-Aminobenzoylglycine Glucuronide [periplasm] + H+ [periplasm] => Acetyl 4-Aminobenzoylglycine Glucuronide [cytosol] + H+ [cytosol]

174. beta-glucuronidase reaction product export Acetyl 4-Aminobenzoylglycine, periplasmatic (AC_AMN_B_GLYtepp)
   Acetyl 4-Aminobenzoylglycine [cytosol] => Acetyl 4-Aminobenzoylglycine [periplasm]

175. Acetyl 4-Aminobenzoylglycine diffusion extracellular to periplasm (AC_AMN_B_GLYtex)
   Acetyl 4-Aminobenzoylglycine [extracellular space] <=> Acetyl 4-Aminobenzoylglycine [periplasm]

176. acetate diffusion extracellular to periplasm (ACtex)
   Acetate [extracellular space] <=> Acetate [periplasm]

177. acetate transporter, periplasmatic (ACtrpp)
   Acetate [periplasm] <=> Acetate [cytosol]